One subsystem of 40041.89 (emmamglass/PATHGENN), a genome-scale metabolic model of Streptococcus equi subsp. zooepidemicus: 7 reactions and 11 genes.
The model file names no subsystems; reactions are grouped by the subsystem or pathway that their identifiers have in BiGG, VMH, KEGG or MetaCyc, so a group may be only a fragment of its pathway.
The model names genes by KEGG entries, such as fmo:C4N19_01680. These are probably homologs, not this organism's own genes.

1. Hexokinase, EC 2.7.1.1, 2.7.1.2
   ATP + D-Glucose <-> ADP + H+ + D-glucose-6-phosphate  (cytosol)
   Genes: fmo:C4N19_01680 or sezo:SeseC_00709 or sui:SSUJS14_0202 or ljo:LJ_0195 or myl:C3E77_01360

2. Dttp:Alpha-D-Glucose-1-Phosphate Thymidylyltransferase, EC 2.7.7.24
   TTP + Glucose-1-phosphate <-> dTDPglucose + PPi  (cytosol)
   Genes: sez:Sez_1238

3. Dtdp-Glucose 4,6-Dehydratase, EC 4.2.1.46
   dTDPglucose -> dTDP-4-oxo-6-deoxy-D-glucose + H2O  (cytosol)
   Genes: sezo:SeseC_01596

4. dTDP-4-dehydro-6-deoxy-D-glucose 3,5-epimerase, EC 5.1.3.13
   dTDP-4-oxo-6-deoxy-D-glucose <-> dTDP-4-oxo-L-rhamnose  (cytosol)
   Genes: seq:SZO_07270

5. Dtdp-4-Dehydrorhamnose Reductase, EC 1.1.1.133
   NADPH + H+ + dTDP-4-oxo-L-rhamnose <-> dTDP-rhamnose + NADP  (cytosol)
   Genes: seq:SZO_11240

6. Myo-Inositol-1(Or 4)-Monophosphatase, EC 3.1.3.25
   Inositol 3-phosphate + H2O -> Phosphate + L-Inositol  (cytosol)
   Genes: sezo:SeseC_01201

7. myo-Inositol:NAD+ 2-oxidoreductase, EC 1.1.1.18
   L-Inositol + NAD <-> 2-Inosose + NADH + H+  (cytosol)
   Genes: amyy:YIM_10550

Subsystem: Streptomycin biosynthesis